A KEGG organism pathway
Organism: Mucilaginibacter sp. 21P (Prokaryotes > Bacteria > Bacteroidota > Mucilaginibacter)
Genes are placed on KEGG's reference pathway by orthology. The organism may not use every step.
Only part of this genome's gene assignments is listed here.

Reactions:
- Acetyl-CoA <=> Acetoacetyl-CoA. 2 Acetyl-CoA <=> CoA + Acetoacetyl-CoA (R00238, EC 2.3.1.9). Catalysed by acetyl-CoA C-acetyltransferase: INP83_16885.
- Pyruvate => (S)-2-Acetolactate. (S)-2-Acetolactate + CO2 <=> 2 Pyruvate (R00226, EC 2.2.1.6). Catalysed by acetolactate synthase I/III small subunit: ilvN (INP83_08295).

Name of this pathway: Butanoate metabolism - Mucilaginibacter sp. 21P
KEGG pathway mug00650
Class: Metabolism > Carbohydrate metabolism
